One subsystem of NT5014 (franciscozorrilla/melanie_screen_GEMs), a genome-scale metabolic model of an organism or community that the file does not name: 15 reactions and 3 genes.
The model file names no subsystems; reactions are grouped by the subsystem or pathway that their identifiers have in BiGG, VMH, KEGG or MetaCyc, so a group may be only a fragment of its pathway.

1. Murein polymerizing transglycosylase
   2 Undecaprenyl-diphospho-N-acetylmuramoyl-(N-acetylglucosamine)-L-ala-D-glu-meso-2,6-diaminopimeloyl-D-ala-D-ala [cytosol] -> 2 H+ [cytosol] + 2 Undecaprenyl diphosphate [cytosol] + Two linked disacharide pentapeptide murein units (uncrosslinked, middle of chain) [periplasm]
   Genes: NZ_DS499577_1_776 or NZ_DS499580_1_354

2. Murein crosslinking transpeptidase 1A:(A2pm->D-ala) (periplasm)
   Two linked disacharide pentapeptide murein units (uncrosslinked, middle of chain) -> D-Alanine + Two disacharide linked murein units, pentapeptide crosslinked tetrapeptide (A2pm->D-ala) (middle of chain)  (periplasm)
   Genes: NZ_DS499581_1_49

3. Murein D,D-carboxypeptidase (murein5px4p) (periplasm), EC 3.4.16.4
   H2O + Two disacharide linked murein units, pentapeptide crosslinked tetrapeptide (A2pm->D-ala) (middle of chain) -> D-Alanine + Two disacharide linked murein units, tetrapeptide corsslinked tetrapeptide (A2pm->D-ala) (middle of chain)  (periplasm)

4. Murein L,D-carboxypeptidase (murein5px4p) (periplasm), EC 3.4.17.13
   H2O + Two disacharide linked murein units, pentapeptide crosslinked tetrapeptide (A2pm->D-ala) (middle of chain) -> D-Alanyl-D-alanine + Two disacharide linked murein units, tripeptide crosslinked tetrapeptide (A2pm->D-ala) (middle of chain)  (periplasm)

5. Murein crosslinking transpeptidase 1B:(A2pm->A2pm) (periplasm)
   Two linked disacharide pentapeptide murein units (uncrosslinked, middle of chain) -> D-Alanyl-D-alanine + Two disacharide linked murein units, pentapeptide corsslinked tripeptide (A2pm->A2pm) (middle of chain)  (periplasm)
   Genes: NZ_DS499581_1_49

6. Murein L,D-carboxypeptidase (murein5px3p) (periplasm), EC 3.4.17.13
   H2O + Two disacharide linked murein units, pentapeptide corsslinked tripeptide (A2pm->A2pm) (middle of chain) -> D-Alanyl-D-alanine + Two disacharide linked murein units, tripeptide crosslinked tripeptide (A2pm->A2pm) (middle of chain)  (periplasm)

7. Murein D,D-carboxypeptidase (murein5p5p) (periplasm), EC 3.4.16.4
   H2O + Two linked disacharide pentapeptide murein units (uncrosslinked, middle of chain) -> D-Alanine + Two linked disacharide pentapeptide and tetrapeptide murein units (uncrosslinked, middle of chain)  (periplasm)

8. Murein D,D-carboxypeptidase (murein5p4p) (periplasm), EC 3.4.16.4
   H2O + Two linked disacharide pentapeptide and tetrapeptide murein units (uncrosslinked, middle of chain) -> D-Alanine + Two linked disacharide tetrapeptide murein units (uncrosslinked, middle of chain)  (periplasm)

9. Murein L,D-carboxypeptidase (murein4p4p) (periplasm), EC 3.4.17.13
   H2O + Two linked disacharide tetrapeptide murein units (uncrosslinked, middle of chain) -> D-Alanine + Two linked disacharide tetrapeptide and tripeptide murein units (uncrosslinked, middle of chain)  (periplasm)

10. Murein L,D-carboxypeptidase (murein4p3p) (periplasm), EC 3.4.17.13
   H2O + Two linked disacharide tetrapeptide and tripeptide murein units (uncrosslinked, middle of chain) -> D-Alanine + Two linked disacharide tripeptide murein units (uncrosslinked, middle of chain)  (periplasm)

11. Murein L,D-carboxypeptidase (murein5p5p) (periplasm), EC 3.4.17.13
   H2O + Two linked disacharide pentapeptide murein units (uncrosslinked, middle of chain) -> D-Alanyl-D-alanine + Two linked disacharide pentapeptide and tripeptide murein units (uncrosslinked, middle of chain)  (periplasm)

12. Murein D,D-carboxypeptidase (murein5p3p) (periplasm), EC 3.4.16.4
   H2O + Two linked disacharide pentapeptide and tripeptide murein units (uncrosslinked, middle of chain) -> D-Alanine + Two linked disacharide tetrapeptide and tripeptide murein units (uncrosslinked, middle of chain)  (periplasm)

13. Murein polymerizing transglycosylase 2 (three linked units)
   Undecaprenyl-diphospho-N-acetylmuramoyl-(N-acetylglucosamine)-L-ala-D-glu-meso-2,6-diaminopimeloyl-D-ala-D-ala [cytosol] + Two linked disacharide pentapeptide murein units (uncrosslinked, middle of chain) [periplasm] -> H+ [cytosol] + Undecaprenyl diphosphate [cytosol] + Three linked disacharide pentapeptide murein units (uncrosslinked, middle of chain) [periplasm]

14. Murein crosslinking transpeptidase 1A:(A2pm->D-ala) (periplasm)
   Three linked disacharide pentapeptide murein units (uncrosslinked, middle of chain) -> 2 D-Alanine + Three disacharide linked murein units (pentapeptide crosslinked tetrapeptide (A2pm->D-ala) tetrapeptide corsslinked tetrapeptide (A2pm->D-ala)) (middle of chain)  (periplasm)
   Genes: NZ_DS499581_1_49

15. Murein D,D-carboxypeptidase (murein5px4px4p) (periplasm), EC 3.4.16.4
   H2O + Three disacharide linked murein units (pentapeptide crosslinked tetrapeptide (A2pm->D-ala) tetrapeptide corsslinked tetrapeptide (A2pm->D-ala)) (middle of chain) -> D-Alanine + Three disacharide linked murein units (tetrapeptide crosslinked tetrapeptide (A2pm->D-ala) & tetrapeptide corsslinked tetrapeptide (A2pm->D-ala)) (middle of chain)  (periplasm)

Genes: NZ_DS499581_1_49, NZ_DS499577_1_776, NZ_DS499580_1_354

Subsystem: Murein Biosynthesis